Terpenoid backbone biosynthesis in Homo sapiens
Subsystem of blankName (saracardoso/Metabolic_Models), a genome-scale metabolic model of Homo sapiens. It holds 10 reactions and 8 genes.

1. MAR01573, EC 2.3.3.10
   acetoacetyl-CoA + acetyl-CoA + H2O → CoA + H+ + HMG-CoA  (mitochondria)
   Genes: HMGCS2
   Evidence: PMID 11479731, 11087424, 11108725, 1358203, 7893153 Closed in the default model.

2. MAR06901, EC 2.5.1.91
   farnesyl-PP + 7 isopentenyl-pPP → all-trans-decaprenyl-diphosphate + 7 PPi  (cytosol)
   Genes: PDSS1 or PDSS2

3. MAR06903, EC 2.5.1.39
   4-hydroxybenzoate + all-trans-decaprenyl-diphosphate → 3-decaprenyl-4-hydroxybenzoate + PPi  (mitochondria)
   Genes: COQ2

4. MAR06904, EC 1.14.13.-
   3-decaprenyl-4-hydroxybenzoate + H+ + NADPH + O2 → 3,4-dihydroxy-5-all-trans-decaprenylbenzoate + H2O + NADP+  (mitochondria)
   Genes: COQ6

5. MAR06905, EC 2.1.1.114
   3,4-dihydroxy-5-all-trans-decaprenylbenzoate + SAM → 3-methoxy-4-hydroxy-5-all-trans-decaprenylbenzoate + H+ + SAH  (mitochondria)
   Genes: COQ3

6. MAR06906, EC 4.1.1.-
   3-methoxy-4-hydroxy-5-all-trans-decaprenylbenzoate + H+ → 2-methoxy-6-(all-trans-decaprenyl)phenol + CO2  (mitochondria)

7. MAR06907, EC 1.14.13.-
   2-methoxy-6-(all-trans-decaprenyl)phenol + H+ + NADPH + O2 → 2-methoxy-6-all trans-decaprenyl-2-methoxy-1,4-benzoquinol + H2O + NADP+  (mitochondria)
   Genes: COQ6

8. MAR06908, EC 2.1.1.201
   2-methoxy-6-all trans-decaprenyl-2-methoxy-1,4-benzoquinol + SAM → 6-methoxy-3-methyl-2-all-trans-decaprenyl-1,4-benzoquinol + H+ + SAH  (mitochondria)
   Genes: COQ5

9. MAR06909, EC 1.14.-.-
   6-methoxy-3-methyl-2-all-trans-decaprenyl-1,4-benzoquinol + H+ + NADPH + O2 → 3-demethylubiquinol-10 + H2O + NADP+  (mitochondria)
   Genes: COQ7

10. MAR06910, EC 2.1.1.64
   3-demethylubiquinol-10 + SAM → H+ + SAH + ubiquinol  (mitochondria)
   Genes: COQ3